Cardiolipin Biosynthesis CL(18:1(9Z)/16:1(9Z)/20:4(5Z,8Z,11Z,14Z)/22:6(4Z,7Z,10Z,13Z,16Z,19Z)) (SMP0214356)

Organism: Homo sapiens
Category: Metabolite Pathway / Metabolic

Reactions among these elements
1. Dihydroxyacetone phosphate + NADH => Glycerol 3-phosphate + NAD; enzyme: Glycerol-3-phosphate dehydrogenase [NAD(+)], cytoplasmic (GPD1)
2. Oleoyl-CoA + Glycerol 3-phosphate => Coenzyme A + LysoPA(18:1(9Z)/0:0); enzyme: Glycerol-3-phosphate acyltransferase (GPAM), glycerol-3-phosphate acyltransferase
3. LysoPA(18:1(9Z)/0:0) + Palmitoleyl-CoA => PA(18:1(9Z)/16:1(9Z)) + Coenzyme A; enzyme: 1-Acyl-sn-glycerol-3-phosphate acyltransferase epsilon (AGPAT5)
4. Cytidine triphosphate + PA(18:1(9Z)/16:1(9Z)) => Pyrophosphate + CDP-DG(18:1(9Z)/16:1(9Z)); enzyme: Phosphatidate cytidylyltransferase 2 (CDS2)
5. CDP-DG(18:1(9Z)/16:1(9Z)) + Glycerol 3-phosphate => PGP(18:1(9Z)/16:1(9Z)) + Cytidine monophosphate; enzyme: CDP-diacylglycerol--glycerol-3-phosphate 3-phosphatidyltransferase, mitochondrial (PGS1)

Proteins
Glycerol-3-phosphate dehydrogenase [NAD(+)], cytoplasmic (GPD1, P21695); 1-Acyl-sn-glycerol-3-phosphate acyltransferase epsilon (AGPAT5, Q9NUQ2); Phosphatidate cytidylyltransferase 2 (CDS2, O95674); CDP-diacylglycerol--glycerol-3-phosphate 3-phosphatidyltransferase, mitochondrial (PGS1, Q32NB8); Phosphatidylglycerophosphatase and protein-tyrosine phosphatase 1 (PTPMT1, Q8WUK0); Cardiolipin synthase (CRLS1, Q9UJA2); Glycerol-3-phosphate acyltransferase

Genes in the diagram
GPAM

Metabolites
CDP-DG(18:1(9Z)/16:1(9Z)); CDP-DG(20:4(5Z,8Z,11Z,14Z)/22:6(4Z,7Z,10Z,13Z,16Z,19Z)); Coenzyme A; Cytidine monophosphate; Cytidine triphosphate; Dihydroxyacetone phosphate; Glycerol 3-phosphate; Hydrogen Ion; LysoPA(18:1(9Z)/0:0); NAD; NADH; Oleoyl-CoA; PA(18:1(9Z)/16:1(9Z)); Palmitoleyl-CoA; PG(16:0/16:0); PGP(18:1(9Z)/16:1(9Z)); Phosphate; Pyrophosphate; Water

Summary
Cardiolipin (CL) is an important component of the inner mitochondrial membrane where it constitutes about 20% of the total lipid composition. It is essential for the optimal function of numerous enzymes that are involved in mitochondrial energy metabolism (Wikipedia). Cardiolipin biosynthesis occurs mainly in the mitochondria, but there also exists an alternative synthesis route for CDP-diacylglycerol that takes place in the endoplasmic reticulum. This second route may supplement this pathway. All membrane-localized enzymes are coloured dark green in the image. First, dihydroxyacetone phosphate (or glycerone phosphate) from glycolysis is used by the cytosolic enzyme glycerol-3-phosphate dehydrogenase [NAD(+)] to synthesize sn-glycerol 3-phosphate. Second, the mitochondrial outer membrane enzyme glycerol-3-phosphate acyltransferase esterifies an acyl-group to the sn-1 position of sn-glycerol 3-phosphate to form 1-acyl-sn-glycerol 3-phosphate (lysophosphatidic acid or LPA). Third, the enzyme 1-acyl-sn-glycerol-3-phosphate acyltransferase converts LPA into phosphatidic acid (PA or 1,2-diacyl-sn-glycerol 3-phosphate) by esterifying an acyl-group to the sn-2 position of the glycerol backbone. PA is then transferred to the inner mitochondrial membrane to continue cardiolipin synthesis. Fourth, magnesium-dependent phosphatidate cytidylyltransferase catalyzes the conversion of PA into CDP-diacylglycerol. Fifth, CDP-diacylglycerol--glycerol-3-phosphate 3-phosphatidyltransferase synthesizes phosphatidylglycerophosphate (PGP). Sixth, phosphatidylglycerophosphatase and protein-tyrosine phosphatase dephosphorylates PGP to form phosphatidylglycerol (PG). Last, cardiolipin synthase catalyzes the synthesis of cardiolipin by transferring a phosphatidyl group from a second CDP-diacylglycerol to PG. It requires a divalent metal cation cofactor.

References
PMID 16678169, PMID 21173190, PMID 22409430, PMID 18238778, PMID 24549054, PMID 7772607, PMID 14702039, PMID 17974005